Transport in Saccharophagus degradans 2-40
Subsystem of KBase model GCF_000013665.1, a genome-scale metabolic model of Saccharophagus degradans 2-40. It holds 45 reactions and 31 genes.
The model file names no subsystems; reactions are grouped by the subsystem or pathway that their identifiers have in BiGG, VMH, KEGG or MetaCyc, so a group may be only a fragment of its pathway.

- H+ [extracellular space] + Fumarate [extracellular space] <-> H+ [cytosol] + Fumarate [cytosol]. Transport of dicarboxylates, extracellular (EC 2.A.56.-.-), encoded by SDE_RS04925 and SDE_RS06650.
- Succinate [extracellular space] + H+ [extracellular space] <-> Succinate [cytosol] + H+ [cytosol]. Transport of succinate, extracellular (EC 2.A.56.-.-), encoded by SDE_RS06650 and SDE_RS04925.
- H2O [cytosol] + ATP [cytosol] + Pb [cytosol] -> ADP [cytosol] + Phosphate [cytosol] + H+ [cytosol] + Pb [extracellular space]. Lead (Pb+2) ABC transporter, encoded by SDE_RS10265 and SDE_RS10180.
- H2O [cytosol] + ATP [cytosol] + L-alanylglycine [extracellular space] -> ADP [cytosol] + Phosphate [cytosol] + H+ [cytosol] + L-alanylglycine [cytosol]. oligopeptide-transporting ATPase (EC 3.6.3.23, 3.A.1.5.-), encoded by SDE_RS10655 or (SDE_RS10645 and SDE_RS10640).
- H2O [cytosol] + ATP [cytosol] + ala-L-Thr-L [extracellular space] -> ADP [cytosol] + Phosphate [cytosol] + H+ [cytosol] + ala-L-Thr-L [cytosol]. Dipeptide transport via ABC system (ala-thr) (EC 3.A.1.5.-), encoded by SDE_RS10655 or (SDE_RS10645 and SDE_RS10640).
- PPi [cytosol] + H+ [cytosol] -> PPi [extracellular space] + H+ [extracellular space]. phosphate ABC transporter permease protein, encoded by SDE_RS16355.
- H2O [cytosol] + ATP [cytosol] + ala-L-glu-L [extracellular space] -> ADP [cytosol] + Phosphate [cytosol] + H+ [cytosol] + ala-L-glu-L [cytosol]. Dipeptide transport via ABC system (ala-glu) (EC 3.A.1.5.-), encoded by SDE_RS10655 or (SDE_RS10645 and SDE_RS10640).
- H2O [cytosol] + ATP [cytosol] + Cys-Gly [extracellular space] -> ADP [cytosol] + Phosphate [cytosol] + H+ [cytosol] + Cys-Gly [cytosol]. oligopeptide-transporting ATPase (EC 3.6.3.23, 3.A.1.5.-), encoded by SDE_RS10655 or (SDE_RS10645 and SDE_RS10640).
- NH3 [extracellular space] <-> NH3 [cytosol]. Ammonia transport via diffusion, encoded by SDE_RS01240 and SDE_RS10840.
- H2O [cytosol] + ATP [cytosol] + Gly-Met [extracellular space] -> ADP [cytosol] + Phosphate [cytosol] + H+ [cytosol] + Gly-Met [cytosol]. oligopeptide-transporting ATPase (EC 3.6.3.23, 3.A.1.5.-), encoded by SDE_RS10655 or (SDE_RS10645 and SDE_RS10640).
- 0.5 O2 [cytosol] + 2.5 H+ [cytosol] + Ubiquinol-8 [cytosol] -> H2O [cytosol] + 2.5 H+ [extracellular space] + Ubiquinone-8 [cytosol]. cytochrome oxidase bo3 (ubiquinol-8: 2.5 protons), encoded by (SDE_RS06450 and cydB) or sdhC or (SDE_RS16555 and petA).
- H2O [cytosol] + ATP [cytosol] + ala-L-asp-L [extracellular space] -> ADP [cytosol] + Phosphate [cytosol] + H+ [cytosol] + ala-L-asp-L [cytosol]. oligopeptide-transporting ATPase (EC 3.6.3.23, 3.A.1.5.-), encoded by SDE_RS10655 or (SDE_RS10645 and SDE_RS10640).
- H2O [cytosol] + ATP [cytosol] + Gly-Phe [extracellular space] -> ADP [cytosol] + Phosphate [cytosol] + H+ [cytosol] + Gly-Phe [cytosol]. Gly-Phe ABC transporters (EC 3.A.1.5.-), encoded by SDE_RS10655 or (SDE_RS10645 and SDE_RS10640).
- H2O [cytosol] + ATP [cytosol] + Gly-Cys [extracellular space] -> ADP [cytosol] + Phosphate [cytosol] + H+ [cytosol] + Gly-Cys [cytosol]. Gly-Cys ABC transporters (EC 3.A.1.5.-), encoded by SDE_RS10655 or (SDE_RS10645 and SDE_RS10640).
- H2O [cytosol] + ATP [cytosol] + Gly-Gln [extracellular space] -> ADP [cytosol] + Phosphate [cytosol] + H+ [cytosol] + Gly-Gln [cytosol]. oligopeptide-transporting ATPase (EC 3.6.3.23, 3.A.1.5.-), encoded by SDE_RS10655 or (SDE_RS10645 and SDE_RS10640).
- H2O [cytosol] + ATP [cytosol] + Vitamin B12r [extracellular space] -> ADP [cytosol] + Phosphate [cytosol] + H+ [cytosol] + Vitamin B12r [cytosol]. ATP phosphohydrolase (vitamin B12-importing) (EC 3.6.3.33), encoded by SDE_RS16775.
- H2O [cytosol] + ATP [cytosol] + Thyminose [extracellular space] -> ADP [cytosol] + Phosphate [cytosol] + H+ [cytosol] + Thyminose [cytosol]. monosaccharide-transporting ATPase (EC 3.6.3.17), encoded by SDE_RS04075.
- Phosphate [cytosol] + H+ [cytosol] -> Phosphate [extracellular space] + H+ [extracellular space]. Inorganic phosphate transporter (EC 2.A.20.-.-), encoded by SDE_RS16355.
- Zn2+ [cytosol] + H+ [extracellular space] + K+ [extracellular space] <-> Zn2+ [extracellular space] + H+ [cytosol] + K+ [cytosol]. ZN2t4, encoded by SDE_RS10305 and SDE_RS10275.
- H2O [cytosol] + ATP [cytosol] + Gly-Tyr [extracellular space] -> ADP [cytosol] + Phosphate [cytosol] + H+ [cytosol] + Gly-Tyr [cytosol]. Gly-Try ABC transporters (EC 3.A.1.5.-), encoded by SDE_RS10655 or (SDE_RS10645 and SDE_RS10640).
- H+ [cytosol] + Na+ [extracellular space] <-> H+ [extracellular space] + Na+ [cytosol]. Proton sodium antiport, encoded by SDE_RS20435 or (nhaA and nhaA and nhaA).
- Co2+ [cytosol] <-> Co2+ [extracellular space]. cobalt transport in/out via permease (no H+), encoded by SDE_RS00650.
- Cl- [cytosol] <-> Cl- [extracellular space]. chlorideion transport out via diffusion, encoded by SDE_RS04395.
- H2O [cytosol] + ATP [cytosol] + Ala-Leu [extracellular space] -> ADP [cytosol] + Phosphate [cytosol] + H+ [cytosol] + Ala-Leu [cytosol]. oligopeptide-transporting ATPase (EC 3.6.3.23, 3.A.1.5.-), encoded by SDE_RS10655 or (SDE_RS10645 and SDE_RS10640).
- H2O [cytosol] + ATP [cytosol] + Nitrate [extracellular space] -> ADP [cytosol] + Phosphate [cytosol] + H+ [cytosol] + Nitrate [cytosol]. nitrate-transporting ATPase (EC 3.6.3.26, 7.3.2.e), encoded by SDE_RS13015.
- H+ [extracellular space] + Nitrate [extracellular space] <-> H+ [cytosol] + Nitrate [cytosol]. nitrate transport in via proton symport, encoded by SDE_RS11915 and SDE_RS11910.
- H+ [extracellular space] + K+ [extracellular space] + Cd2+ [cytosol] <-> H+ [cytosol] + K+ [cytosol] + Cd2+ [extracellular space]. cadminum transport out via antiport, encoded by SDE_RS10305 and SDE_RS10275.
- H2O [cytosol] + ATP [cytosol] + gly-asp-L [extracellular space] -> ADP [cytosol] + Phosphate [cytosol] + H+ [cytosol] + gly-asp-L [cytosol]. oligopeptide-transporting ATPase (EC 3.6.3.23), encoded by SDE_RS10655 or (SDE_RS10645 and SDE_RS10640).
- H2O [cytosol] + ATP [cytosol] + gly-pro-L [extracellular space] -> ADP [cytosol] + Phosphate [cytosol] + H+ [cytosol] + gly-pro-L [cytosol]. Dipeptide transport via ABC system (gly-pro-L) (EC 3.A.1.5.-), encoded by SDE_RS10655 or (SDE_RS10645 and SDE_RS10640).
- Sulfate [extracellular space] + H+ [extracellular space] <-> Sulfate [cytosol] + H+ [cytosol]. sulfate transport in via proton symport (EC 2.A.53.-.-), encoded by SDE_RS06465.
- 0.5 O2 [cytosol] + 6 H+ [cytosol] + 2 Cytochrome c2+ [cytosol] <-> H2O [cytosol] + 4 H+ [extracellular space] + 2 Cytochrome c3+ [cytosol]. cytochrome-c oxidase (H+/e- = 2) (EC 1.9.3.1), encoded by coxB and ctaD and SDE_RS00205.
- H2O [cytosol] + ATP [cytosol] + D-Ribose [cytosol] -> ADP [cytosol] + Phosphate [cytosol] + H+ [cytosol] + D-Ribose [extracellular space]. D-ribose transport out via ABC system (EC 3.A.1.2.-), encoded by SDE_RS04075.
- H2O [cytosol] + ATP [cytosol] + Gly-Leu [extracellular space] -> ADP [cytosol] + Phosphate [cytosol] + H+ [cytosol] + Gly-Leu [cytosol]. Gly-Leu ABC transporters (EC 3.A.1.5.-), encoded by SDE_RS10655 or (SDE_RS10645 and SDE_RS10640).
- O2 [extracellular space] <-> O2 [cytosol]. O2 transport via diffusion, no gene assigned.
- H2O [cytosol] + ATP [cytosol] + Vitamin B12 [extracellular space] -> ADP [cytosol] + Phosphate [cytosol] + H+ [cytosol] + Vitamin B12 [cytosol]. Vitamin ABC transport, encoded by SDE_RS16775.
- H2O [cytosol] + ATP [cytosol] + gly-glu-L [extracellular space] -> ADP [cytosol] + Phosphate [cytosol] + H+ [cytosol] + gly-glu-L [cytosol]. Dipeptide transport via ABC system (gly-glu), encoded by SDE_RS10655 or (SDE_RS10645 and SDE_RS10640).
- H2O [cytosol] + ATP [cytosol] + Ala-Gln [extracellular space] -> ADP [cytosol] + Phosphate [cytosol] + H+ [cytosol] + Ala-Gln [cytosol]. oligopeptide-transporting ATPase (EC 3.6.3.23, 3.A.1.5.-), encoded by SDE_RS10655 or (SDE_RS10645 and SDE_RS10640).
- H2O [cytosol] + ATP [cytosol] + met-L-ala-L [extracellular space] -> ADP [cytosol] + Phosphate [cytosol] + H+ [cytosol] + met-L-ala-L [cytosol]. Dipeptide transport via ABC system (met-ala) (EC 3.A.1.5.-), encoded by SDE_RS10655 or (SDE_RS10645 and SDE_RS10640).
- H2O [cytosol] + ATP [cytosol] + gly-asn-L [extracellular space] -> ADP [cytosol] + Phosphate [cytosol] + H+ [cytosol] + gly-asn-L [cytosol]. Dipeptide transport via ABC system (gly-asn) (EC 3.A.1.5.-), encoded by SDE_RS10655 or (SDE_RS10645 and SDE_RS10640).
- H2O [cytosol] + ATP [cytosol] + Ala-His [extracellular space] -> ADP [cytosol] + Phosphate [cytosol] + H+ [cytosol] + Ala-His [cytosol]. oligopeptide-transporting ATPase (EC 3.6.3.23, 3.A.1.5.-), encoded by SDE_RS10655 or (SDE_RS10645 and SDE_RS10640).
- CO2 [extracellular space] <-> CO2 [cytosol]. CO2 transporter via diffusion, no gene assigned.
- H2O [cytosol] + ATP [cytosol] + Cu2+ [extracellular space] -> ADP [cytosol] + Phosphate [cytosol] + Cu2+ [cytosol] + H+ [cytosol]. Copper transport via ABC system, encoded by SDE_RS10265 and SDE_RS12645 and SDE_RS10180.
- H2O [cytosol] + ATP [cytosol] + Cu2+ [cytosol] -> ADP [cytosol] + Phosphate [cytosol] + Cu2+ [extracellular space] + H+ [cytosol]. Copper-transporting ATPase (EC 3.6.3.-, 3.6.3.4, 3.A.3.-.-), encoded by SDE_RS10265 and SDE_RS12645 and SDE_RS10180.
- H2O [cytosol] + ATP [cytosol] + Mg [extracellular space] -> ADP [cytosol] + Phosphate [cytosol] + H+ [cytosol] + Mg [cytosol]. Mg2+-importing ATPase (EC 3.6.3.2, 7.2.2.m), no gene assigned.
- Mg [cytosol] <-> Mg [extracellular space]. magnesium transport in/out via permease (no H+) (EC 1.A.35.-.-), encoded by SDE_RS00650.

Genes: SDE_RS04925, SDE_RS06650, SDE_RS10265, SDE_RS10180, SDE_RS10655, SDE_RS10645, SDE_RS10640, SDE_RS16355, SDE_RS12645, SDE_RS01240, SDE_RS10840, SDE_RS06450, cydB, sdhC, SDE_RS16555, petA, SDE_RS16775, SDE_RS04075, SDE_RS10305, SDE_RS10275, SDE_RS20435, nhaA, SDE_RS00650, SDE_RS04395, SDE_RS13015, SDE_RS11915, SDE_RS11910, SDE_RS06465, coxB, ctaD, SDE_RS00205